Geraniol degradation in Lactobacillus acidophilus DSM 20079 = JCM 1132 = NBRC 13951 = CIP 76.13
Subsystem of Lactobacillus acidophilus CIP 76.13 (Tjmoutinho/Lactobacillus), a genome-scale metabolic model of Lactobacillus acidophilus DSM 20079 = JCM 1132 = NBRC 13951 = CIP 76.13. It holds 3 reactions and 2 genes.
The model file names no subsystems; reactions are grouped by the subsystem or pathway that their identifiers have in BiGG, VMH, KEGG or MetaCyc, so a group may be only a fragment of its pathway.

1. rxn07875 (rxn07875_c), EC 1.2.1.-, 1.2.1.86
   H2O + NAD + Geranial <-> NADH + 2 H+ + Geranic acid  (cytosol)
   Genes: 1226675_._3_._peg_._1135 or 1226675_._3_._peg_._1136

2. rxn07876 (rxn07876_c), EC 1.2.1.-
   H2O + NAD + (R)-(+)-Citronellal <-> NADH + 2 H+ + Citronellate  (cytosol)
   Genes: 1226675_._3_._peg_._1135 or 1226675_._3_._peg_._1136

3. rxn07885 (rxn07885_c), EC 1.2.1.-
   H2O + NAD + (S)-(-)-Citronellal <-> NADH + 2 H+ + Citronellate  (cytosol)
   Genes: 1226675_._3_._peg_._1135 or 1226675_._3_._peg_._1136

Genes: 1226675_._3_._peg_._1135, 1226675_._3_._peg_._1136